MALME_3M (SysBioChalmers/EnzymeConstrained_humanModels): Eicosanoid metabolism
Organism: Homo sapiens
15 reactions and 13 genes.

reaction | equation | compartment | EC | gene rule | PMID
HMR_8546 | (13E)-11alpha-hydroxy-9,15-dioxoprost-13-enoate + H+ + NADPH <=> NADP+ + prostaglandin E1 | cytosol | - | DHRS4 or CBR1 or CBR3 | -
HMR_8548 | H2O + leukotriene C4 <=> glutamate + LTD4 | endoplasmic reticulum | 2.3.2.2 | GGT1 or GGT7 | -
HMR_8552 | H2O + LTD4 <=> glycine + leukotriene E4 | cytosol | - | - | -
HMR_8559 | prostaglandin D2 <=> prostaglandin H2 | endoplasmic reticulum | 5.3.99.2 | PTGDS | -
HMR_8560 | prostaglandin E2 <=> prostaglandin H2 | endoplasmic reticulum | 5.3.99.3 | PTGES3 or PTGES2 or PTGES | -
Long-Chain-Fatty-Acid- Coenzyme A Ligase | 6,7-dihydro-5-oxo-12-epi-LTB4 + ATP + CoA <=> 5-oxo-12(R)-hydroxy-eicosa-(8E,10E,14Z)-trienoyl-CoA + AMP + PPi | mitochondria | 6.2.1.3 | ACSL4 or ACSL3 or ACSL1 | 9784915
Long-Chain-Fatty-Acid- Coenzyme A Ligase | 6,7-dihydro-5-oxo-12-epi-LTB4 + ATP + CoA <=> 5-oxo-12(R)-hydroxy-eicosa-(8E,10E,14Z)-trienoyl-CoA + AMP + PPi | endoplasmic reticulum | 6.2.1.3 | ACSL4 or ACSL3 or ACSL1 | 9784915
Long-Chain-Fatty-Acid- Coenzyme A Ligase | 6,7-dihydro-5-oxo-12-epi-LTB4 + ATP + CoA <=> 5-oxo-12(R)-hydroxy-eicosa-(8E,10E,14Z)-trienoyl-CoA + AMP + PPi | peroxisome | 6.2.1.3 | ACSL4 or ACSL3 or ACSL1 | 9784915
Leukotriene-B4 20-Monooxygenase | 10,11-dihydro-12-epi-LTB4 + H+ + NADPH + O2 => 20-OH-10,11-dihydro-LTB4 + H2O + NADP+ | cytosol | 1.14.13.30 | - | 8244977, 9862787
Long-Chain-Fatty-Acid- Coenzyme A Ligase | 10,11-dihydro-12-epi-LTB4 + ATP + CoA <=> 10,11-dihydro-LTB4-CoA + AMP + PPi | mitochondria | 6.2.1.3 | ACSL4 or ACSL3 or ACSL1 | 9784915
Long-Chain-Fatty-Acid- Coenzyme A Ligase | ATP + CoA + 10,11-dihydro-12-epi-LTB4 <=> 10,11-dihydro-LTB4-CoA + AMP + PPi | endoplasmic reticulum | 6.2.1.3 | ACSL4 or ACSL3 or ACSL1 | 9784915
Long-Chain-Fatty-Acid- Coenzyme A Ligase | 10,11-dihydro-12-epi-LTB4 + ATP + CoA <=> 10,11-dihydro-LTB4-CoA + AMP + PPi | peroxisome | 6.2.1.3 | ACSL4 or ACSL3 or ACSL1 | 9784915
Formation of 15-Keto-Prostaglandin F2A | NAD+ + prostaglandin F2alpha <=> H+ + NADH + 15-Keto-Prostaglandin F2A | cytosol | 1.1.1.141, 1.1.1.196 | HPGD | 21962087
Formation of Thromboxane B2 | H2O + thromboxane A2 <=> Thromboxane B2 | cytosol | - | - | 21962087
NAD Dependent 11-Hydroxythromboxane B2 Dehydrogenase | NAD+ + Thromboxane B2 => 11-dehydro-thromboxane B2 + H+ + NADH | cytosol | - | - | -

Genes: DHRS4, CBR1, CBR3, GGT1, GGT7, PTGDS, PTGES3, PTGES2, PTGES, ACSL4, ACSL3, ACSL1, HPGD